Biosynthesis of secondary metabolites - Neomoorella humiferrea (part 1 of 2)
KEGG pathway mhui01110
Organism: Neomoorella humiferrea (Prokaryotes > Bacteria > Clostridia > Neomoorella)
The steps and any description are KEGG's general ones. This genome's genes are matched to them by orthology.
Only part of this genome's gene assignments is listed here.
Class: Pathway map

Valine/isoleucine biosynthesis, pyruvate => valine / 2-oxobutanoate => isoleucine (module M00019, complete in this genome):
1) Pyruvate <=> (S)-2-Acetolactate. (S)-2-Acetolactate + CO2 <=> 2 Pyruvate (R00226, EC 2.2.1.6). Catalysed by acetolactate synthase I/II/III large subunit: ilvB_1 (MHLNE_23090), ilvB_2 (MHLNE_23110); acetolactate synthase I/III small subunit: ilvH (MHLNE_23100).
2) (S)-2-Acetolactate <=> 3-Hydroxy-3-methyl-2-oxobutanoic acid (R05071, EC 1.1.1.86). Catalysed by ketol-acid reductoisomerase: ilvC (MHLNE_14220).
3) 3-Hydroxy-3-methyl-2-oxobutanoic acid <=> (R)-2,3-Dihydroxy-3-methylbutanoate. (R)-2,3-Dihydroxy-3-methylbutanoate + NADP+ <=> 3-Hydroxy-3-methyl-2-oxobutanoic acid + NADPH + H+ (R04440, EC 1.1.1.86). Catalysed by ketol-acid reductoisomerase: ilvC.
Alternative to steps 2-3: (S)-2-Acetolactate => (R)-2,3-Dihydroxy-3-methylbutanoate. (R)-2,3-Dihydroxy-3-methylbutanoate + NADP+ <=> (S)-2-Acetolactate + NADPH + H+ (R04439, EC 1.1.1.86). Catalysed by ketol-acid reductoisomerase: ilvC.
4) (R)-2,3-Dihydroxy-3-methylbutanoate <=> 3-Methyl-2-oxobutanoic acid. (R)-2,3-Dihydroxy-3-methylbutanoate <=> 3-Methyl-2-oxobutanoic acid + H2O (R04441, EC 4.2.1.9). Catalysed by dihydroxy-acid dehydratase: ilvD (MHLNE_23120).
5) 3-Methyl-2-oxobutanoic acid <=> L-Valine. L-Valine + 2-Oxoglutarate <=> 3-Methyl-2-oxobutanoic acid + L-Glutamate (R01214, EC 2.6.1.42). Catalysed by branched-chain amino acid aminotransferase: ilvE (MHLNE_23130).
6) New starting compound: 2-Oxobutanoate <=> (S)-2-Aceto-2-hydroxybutanoate. Pyruvate + 2-Oxobutanoate <=> (S)-2-Aceto-2-hydroxybutanoate + CO2 (R08648, EC 2.2.1.6). Catalysed by acetolactate synthase I/II/III large subunit: ilvB_1, ilvB_2; acetolactate synthase I/III small subunit: ilvH.
7) (S)-2-Aceto-2-hydroxybutanoate <=> (R)-3-Hydroxy-3-methyl-2-oxopentanoate (R05069, EC 1.1.1.86). Catalysed by ketol-acid reductoisomerase: ilvC.
8) (R)-3-Hydroxy-3-methyl-2-oxopentanoate <=> (R)-2,3-Dihydroxy-3-methylpentanoate. (R)-2,3-Dihydroxy-3-methylpentanoate + NADP+ <=> (R)-3-Hydroxy-3-methyl-2-oxopentanoate + NADPH + H+ (R05068, EC 1.1.1.86). Catalysed by ketol-acid reductoisomerase: ilvC.
9) (R)-2,3-Dihydroxy-3-methylpentanoate <=> (S)-3-Methyl-2-oxopentanoic acid. (R)-2,3-Dihydroxy-3-methylpentanoate <=> (S)-3-Methyl-2-oxopentanoic acid + H2O (R05070, EC 4.2.1.9). Catalysed by dihydroxy-acid dehydratase: ilvD.
10) (S)-3-Methyl-2-oxopentanoic acid <=> L-Isoleucine. L-Isoleucine + 2-Oxoglutarate <=> (S)-3-Methyl-2-oxopentanoic acid + L-Glutamate (R02199, EC 2.6.1.42). Catalysed by branched-chain amino acid aminotransferase: ilvE.

Lysine biosynthesis, DAP aminotransferase pathway, aspartate => lysine (module M00527, complete in this genome):
1) L-Aspartate <=> 4-Phospho-L-aspartate. ATP + L-Aspartate <=> ADP + 4-Phospho-L-aspartate (R00480, EC 2.7.2.4). Catalysed by aspartate kinase: ask (MHLNE_10940).
2) 4-Phospho-L-aspartate <=> L-Aspartate 4-semialdehyde. L-Aspartate 4-semialdehyde + Orthophosphate + NADP+ <=> 4-Phospho-L-aspartate + NADPH + H+ (R02291, EC 1.2.1.11). Catalysed by aspartate-semialdehyde dehydrogenase: asd (MHLNE_10930).
3) L-Aspartate 4-semialdehyde <=> (2S,4S)-4-Hydroxy-2,3,4,5-tetrahydrodipicolinate. L-Aspartate 4-semialdehyde + Pyruvate <=> (2S,4S)-4-Hydroxy-2,3,4,5-tetrahydrodipicolinate + H2O (R10147, EC 4.3.3.7). Catalysed by 4-hydroxy-tetrahydrodipicolinate synthase: dapA_1 (MHLNE_05080), dapA_2 (MHLNE_10950).
4) (2S,4S)-4-Hydroxy-2,3,4,5-tetrahydrodipicolinate <=> 2,3,4,5-Tetrahydrodipicolinate. 2,3,4,5-Tetrahydrodipicolinate + NAD+ + H2O <=> (2S,4S)-4-Hydroxy-2,3,4,5-tetrahydrodipicolinate + NADH + H+ (R04198, EC 1.17.1.8). Catalysed by 4-hydroxy-tetrahydrodipicolinate reductase: dapB (MHLNE_10900). Alternatively: 2,3,4,5-Tetrahydrodipicolinate + NADP+ + H2O <=> (2S,4S)-4-Hydroxy-2,3,4,5-tetrahydrodipicolinate + NADPH + H+ (R04199, EC 1.17.1.8). Catalysed by 4-hydroxy-tetrahydrodipicolinate reductase: dapB.
5) 2,3,4,5-Tetrahydrodipicolinate <=> LL-2,6-Diaminoheptanedioate. LL-2,6-Diaminoheptanedioate + 2-Oxoglutarate <=> 2,3,4,5-Tetrahydrodipicolinate + L-Glutamate + H2O (R07613, EC 2.6.1.83). Catalysed by LL-diaminopimelate aminotransferase: dapL (MHLNE_08820).
6) LL-2,6-Diaminoheptanedioate <=> meso-2,6-Diaminoheptanedioate (R02735, EC 5.1.1.7). Catalysed by diaminopimelate epimerase: dapF (MHLNE_08810).
7) meso-2,6-Diaminoheptanedioate <=> L-Lysine. meso-2,6-Diaminoheptanedioate <=> L-Lysine + CO2 (R00451, EC 4.1.1.20). Catalysed by diaminopimelate decarboxylase: lysA (MHLNE_14360).

Threonine biosynthesis, aspartate => homoserine => threonine (module M00018, complete in this genome):
1) L-Aspartate <=> 4-Phospho-L-aspartate. Reaction R00480 (ask), as in step 1 of module M00527.
2) 4-Phospho-L-aspartate <=> L-Aspartate 4-semialdehyde. Reaction R02291 (asd), as in step 2 of module M00527.
3) L-Aspartate 4-semialdehyde <=> L-Homoserine. L-Homoserine + NAD+ <=> L-Aspartate 4-semialdehyde + NADH + H+ (R01773, EC 1.1.1.3). Catalysed by homoserine dehydrogenase: hom (MHLNE_13910). Alternatively: L-Homoserine + NADP+ <=> L-Aspartate 4-semialdehyde + NADPH + H+ (R01775, EC 1.1.1.3). Catalysed by homoserine dehydrogenase: hom.
4) L-Homoserine <=> O-Phospho-L-homoserine. ATP + L-Homoserine <=> ADP + O-Phospho-L-homoserine (R01771, EC 2.7.1.39). Catalysed by homoserine kinase: thrB (MHLNE_13890).
5) O-Phospho-L-homoserine <=> L-Threonine. O-Phospho-L-homoserine + H2O <=> L-Threonine + Orthophosphate (R01466, EC 4.2.3.1). Catalysed by threonine synthase: thrC_1 (MHLNE_13900), thrC_3 (MHLNE_20500).

Leucine biosynthesis, 2-oxoisovalerate => 2-oxoisocaproate (module M00432, complete in this genome):
1) 3-Methyl-2-oxobutanoic acid + Acetyl-CoA <=> alpha-Isopropylmalate. alpha-Isopropylmalate + CoA <=> Acetyl-CoA + 3-Methyl-2-oxobutanoic acid + H2O (R01213, EC 2.3.3.13). Catalysed by 2-isopropylmalate synthase: cimA (MHLNE_23040), leuA_1 (MHLNE_23080).
2) alpha-Isopropylmalate <=> (2R,3S)-3-Isopropylmalate. alpha-Isopropylmalate <=> 2-Isopropylmaleate + H2O (R03968, EC 4.2.1.33). Catalysed by 3-isopropylmalate/(R)-2-methylmalate dehydratase large subunit: dmdA_1 (MHLNE_21430), dmdA_2 (MHLNE_23070); 3-isopropylmalate/(R)-2-methylmalate dehydratase small subunit: dmdB_1 (MHLNE_21420), dmdB_2 (MHLNE_23060). Then: (2R,3S)-3-Isopropylmalate <=> 2-Isopropylmaleate + H2O (R04001, EC 4.2.1.33). Catalysed by 3-isopropylmalate/(R)-2-methylmalate dehydratase large subunit: dmdA_1, dmdA_2; 3-isopropylmalate/(R)-2-methylmalate dehydratase small subunit: dmdB_1, dmdB_2.
3) (2R,3S)-3-Isopropylmalate => 4-Methyl-2-oxopentanoate. (2R,3S)-3-Isopropylmalate + NAD+ <=> (2S)-2-Isopropyl-3-oxosuccinate + NADH + H+ (R04426, EC 1.1.1.85). Catalysed by 3-isopropylmalate dehydrogenase: leuB (MHLNE_23050). Then: 4-Methyl-2-oxopentanoate + CO2 <=> (2S)-2-Isopropyl-3-oxosuccinate (R01652). Non-enzymatic.

Cysteine biosynthesis, serine => cysteine (module M00021, complete in this genome):
1) L-Serine <=> O-Acetyl-L-serine. L-Serine + Acetyl-CoA <=> O-Acetyl-L-serine + CoA (R00586, EC 2.3.1.30). Catalysed by serine O-acetyltransferase: cysE (MHLNE_25850).
2) O-Acetyl-L-serine + Hydrogen sulfide <=> L-Cysteine. O-Acetyl-L-serine + Hydrogen sulfide <=> L-Cysteine + Acetate (R00897, EC 2.5.1.47). Catalysed by cysteine synthase: cysK (MHLNE_17270).

Heme biosynthesis, archaea, siroheme => heme (module M00847, complete in this genome):
1) Siroheme <=> 12,18-Didecarboxysiroheme. Reaction R12000.
2) 12,18-Didecarboxysiroheme <=> Fe-coproporphyrin III (R12001). Catalysed by Fe-coproporphyrin III synthase: mftC_2 (MHLNE_13140).
3) Fe-coproporphyrin III <=> Heme. Fe-coproporphyrin III + 2 S-Adenosyl-L-methionine <=> Heme + 2 CO2 + 2 5'-Deoxyadenosine + 2 L-Methionine (R12002, EC 1.3.98.6). Catalysed by AdoMet-dependent heme synthase: mftC_1 (MHLNE_13120).

Histidine biosynthesis, PRPP => histidine (module M00026, partly present):
1) 5-Phospho-alpha-D-ribose 1-diphosphate <=> 1-(5-Phospho-D-ribosyl)-ATP. 1-(5-Phospho-D-ribosyl)-ATP + Diphosphate <=> ATP + 5-Phospho-alpha-D-ribose 1-diphosphate (R01071, EC 2.4.2.17). Catalysed by ATP phosphoribosyltransferase: hisG (MHLNE_20860); ATP phosphoribosyltransferase regulatory subunit: hisZ (MHLNE_20870).
2) 1-(5-Phospho-D-ribosyl)-ATP <=> Phosphoribosyl-AMP. Reaction R04035.
3) Phosphoribosyl-AMP <=> 5-(5-Phospho-D-ribosylaminoformimino)-1-(5-phosphoribosyl)-imidazole-4-carboxamide. Reaction R04037.
4) 5-(5-Phospho-D-ribosylaminoformimino)-1-(5-phosphoribosyl)-imidazole-4-carboxamide <=> N-(5'-Phospho-D-1'-ribulosylformimino)-5-amino-1-(5''-phospho-D-ribosyl)-4-imidazolecarboxamide (R04640, EC 5.3.1.16). Catalysed by phosphoribosylformimino-5-aminoimidazole carboxamide ribotide isomerase: hisA (MHLNE_20820).
5) N-(5'-Phospho-D-1'-ribulosylformimino)-5-amino-1-(5''-phospho-D-ribosyl)-4-imidazolecarboxamide <=> D-erythro-1-(Imidazol-4-yl)glycerol 3-phosphate. N-(5'-Phospho-D-1'-ribulosylformimino)-5-amino-1-(5''-phospho-D-ribosyl)-4-imidazolecarboxamide + L-Glutamine <=> D-erythro-1-(Imidazol-4-yl)glycerol 3-phosphate + 1-(5'-Phosphoribosyl)-5-amino-4-imidazolecarboxamide + L-Glutamate (R04558, EC 4.3.2.10). Catalysed by imidazole glycerol-phosphate synthase subunit HisF: hisF (MHLNE_20810); imidazole glycerol-phosphate synthase subunit HisH: hisH (MHLNE_20830).
6) D-erythro-1-(Imidazol-4-yl)glycerol 3-phosphate <=> 3-(Imidazol-4-yl)-2-oxopropyl phosphate. Reaction R03457.
7) 3-(Imidazol-4-yl)-2-oxopropyl phosphate <=> L-Histidinol phosphate. L-Histidinol phosphate + 2-Oxoglutarate <=> 3-(Imidazol-4-yl)-2-oxopropyl phosphate + L-Glutamate (R03243, EC 2.6.1.9). Catalysed by histidinol-phosphate aminotransferase: hisC (MHLNE_04890).
8) L-Histidinol phosphate <=> L-Histidinol. L-Histidinol phosphate + H2O <=> L-Histidinol + Orthophosphate (R03013, EC 3.1.3.15). Catalysed by histidinol-phosphatase (PHP family): hisK (MHLNE_08070).
9) L-Histidinol <=> L-Histidinal. L-Histidinol + NAD+ <=> L-Histidinal + NADH + H+ (R03012, EC 1.1.1.23). Catalysed by histidinol dehydrogenase: hisD (MHLNE_20850).
10) L-Histidinal <=> L-Histidine. L-Histidinal + H2O + NAD+ <=> L-Histidine + NADH + H+ (R01163, EC 1.1.1.23). Catalysed by histidinol dehydrogenase: hisD.

Shikimate pathway, phosphoenolpyruvate + erythrose-4P => chorismate (module M00022, partly present):
1) Phosphoenolpyruvate + D-Erythrose 4-phosphate <=> 2-Dehydro-3-deoxy-D-arabino-heptonate 7-phosphate. Phosphoenolpyruvate + D-Erythrose 4-phosphate + H2O <=> 2-Dehydro-3-deoxy-D-arabino-heptonate 7-phosphate + Orthophosphate (R01826, EC 2.5.1.54). Catalysed by 3-deoxy-7-phosphoheptulonate synthase: aroF_1 (MHLNE_14110), aroF_2 (MHLNE_24920).
2) 2-Dehydro-3-deoxy-D-arabino-heptonate 7-phosphate <=> 3-Dehydroquinate. 2-Dehydro-3-deoxy-D-arabino-heptonate 7-phosphate <=> 3-Dehydroquinate + Orthophosphate (R03083, EC 4.2.3.4). Catalysed by 3-dehydroquinate synthase: aroB (MHLNE_15650).
3) 3-Dehydroquinate <=> 3-Dehydroshikimate. 3-Dehydroquinate <=> 3-Dehydroshikimate + H2O (R03084, EC 4.2.1.10). Catalysed by 3-dehydroquinate dehydratase II: yqhS (MHLNE_15490).
4) 3-Dehydroshikimate <=> Shikimate. Shikimate + NADP+ <=> 3-Dehydroshikimate + NADPH + H+ (R02413, EC 1.1.1.25). Catalysed by shikimate dehydrogenase: aroE (MHLNE_15680).
5) Shikimate <=> Shikimate 3-phosphate. ATP + Shikimate <=> ADP + Shikimate 3-phosphate (R02412, EC 2.7.1.71). Catalysed by shikimate kinase: aroK (MHLNE_15660).
6) Shikimate 3-phosphate <=> 5-O-(1-Carboxyvinyl)-3-phosphoshikimate. Reaction R03460.
7) 5-O-(1-Carboxyvinyl)-3-phosphoshikimate <=> Chorismate. 5-O-(1-Carboxyvinyl)-3-phosphoshikimate <=> Chorismate + Orthophosphate (R01714, EC 4.2.3.5). Catalysed by chorismate synthase: aroC (MHLNE_15670).

Riboflavin biosynthesis, plants and bacteria, GTP => riboflavin/FMN/FAD (module M00125, partly present):
1) GTP <=> 2,5-Diamino-6-(5-phospho-D-ribosylamino)pyrimidin-4(3H)-one. GTP + 4 H2O <=> Formate + 2,5-Diamino-6-(5-phospho-D-ribosylamino)pyrimidin-4(3H)-one + 2 Orthophosphate (R00425, EC 3.5.4.25). Catalysed by 3,4-dihydroxy 2-butanone 4-phosphate synthase / GTP cyclohydrolase II: ribBA (MHLNE_09330).
2) 2,5-Diamino-6-(5-phospho-D-ribosylamino)pyrimidin-4(3H)-one <=> 5-Amino-6-(5'-phosphoribosylamino)uracil. 2,5-Diamino-6-(5-phospho-D-ribosylamino)pyrimidin-4(3H)-one + H2O <=> 5-Amino-6-(5'-phosphoribosylamino)uracil + Ammonia (R03459, EC 3.5.4.26). Catalysed by diaminohydroxyphosphoribosylaminopyrimidine deaminase / 5-amino-6-(5-phosphoribosylamino)uracil reductase: ribD (MHLNE_09310).
3) 5-Amino-6-(5'-phosphoribosylamino)uracil <=> 5-Amino-6-(5'-phospho-D-ribitylamino)uracil. 5-Amino-6-(5'-phospho-D-ribitylamino)uracil + NADP+ <=> 5-Amino-6-(5'-phosphoribosylamino)uracil + NADPH + H+ (R03458, EC 1.1.1.193). Catalysed by diaminohydroxyphosphoribosylaminopyrimidine deaminase / 5-amino-6-(5-phosphoribosylamino)uracil reductase: ribD.
4) 5-Amino-6-(5'-phospho-D-ribitylamino)uracil <=> 5-Amino-6-(1-D-ribitylamino)uracil. Reaction R07280.
5) New starting compound: D-Ribulose 5-phosphate <=> L-3,4-Dihydroxybutan-2-one 4-phosphate. D-Ribulose 5-phosphate <=> L-3,4-Dihydroxybutan-2-one 4-phosphate + Formate (R07281, EC 4.1.99.12). Catalysed by 3,4-dihydroxy 2-butanone 4-phosphate synthase / GTP cyclohydrolase II: ribBA.
6) 5-Amino-6-(1-D-ribitylamino)uracil + L-3,4-Dihydroxybutan-2-one 4-phosphate <=> 6,7-Dimethyl-8-(D-ribityl)lumazine. 5-Amino-6-(1-D-ribitylamino)uracil + L-3,4-Dihydroxybutan-2-one 4-phosphate <=> 6,7-Dimethyl-8-(D-ribityl)lumazine + 2 H2O + Orthophosphate (R04457, EC 2.5.1.78). Catalysed by 6,7-dimethyl-8-ribityllumazine synthase: ribH (MHLNE_09340).
7) 6,7-Dimethyl-8-(D-ribityl)lumazine <=> Riboflavin. 2 6,7-Dimethyl-8-(D-ribityl)lumazine <=> Riboflavin + 5-Amino-6-(1-D-ribitylamino)uracil (R00066, EC 2.5.1.9). Catalysed by riboflavin synthase: ribE (MHLNE_09320).
8) Riboflavin <=> FMN. Reaction R00549.
9) FMN <=> FAD. Reaction R00161.

C5 isoprenoid biosynthesis, non-mevalonate pathway (module M00096, partly present):
1) D-Glyceraldehyde 3-phosphate + Pyruvate <=> 1-Deoxy-D-xylulose 5-phosphate. Pyruvate + D-Glyceraldehyde 3-phosphate <=> 1-Deoxy-D-xylulose 5-phosphate + CO2 (R05636, EC 2.2.1.7). Catalysed by 1-deoxy-D-xylulose-5-phosphate synthase: dxs (MHLNE_15160).
2) 1-Deoxy-D-xylulose 5-phosphate <=> 2-C-Methyl-D-erythritol 4-phosphate. 2-C-Methyl-D-erythritol 4-phosphate + NADP+ <=> 1-Deoxy-D-xylulose 5-phosphate + NADPH + H+ (R05688, EC 1.1.1.267). Catalysed by 1-deoxy-D-xylulose-5-phosphate reductoisomerase: dxr (MHLNE_10670).
3) 2-C-Methyl-D-erythritol 4-phosphate <=> 4-(Cytidine 5'-diphospho)-2-C-methyl-D-erythritol. Reaction R05633.
4) 4-(Cytidine 5'-diphospho)-2-C-methyl-D-erythritol <=> 2-Phospho-4-(cytidine 5'-diphospho)-2-C-methyl-D-erythritol. Reaction R05634.
5) 2-Phospho-4-(cytidine 5'-diphospho)-2-C-methyl-D-erythritol <=> 2-C-Methyl-D-erythritol 2,4-cyclodiphosphate. 2-Phospho-4-(cytidine 5'-diphospho)-2-C-methyl-D-erythritol <=> 2-C-Methyl-D-erythritol 2,4-cyclodiphosphate + CMP (R05637, EC 4.6.1.12). Catalysed by 2-C-methyl-D-erythritol 2,4-cyclodiphosphate synthase: ispF (MHLNE_25860).
6) 2-C-Methyl-D-erythritol 2,4-cyclodiphosphate <=> 1-Hydroxy-2-methyl-2-butenyl 4-diphosphate. 2-C-Methyl-D-erythritol 2,4-cyclodiphosphate + 2 Reduced ferredoxin <=> 1-Hydroxy-2-methyl-2-butenyl 4-diphosphate + H2O + 2 Oxidized ferredoxin (R08689, EC 1.17.7.1). Catalysed by (E)-4-hydroxy-3-methylbut-2-enyl-diphosphate synthase: ispG (MHLNE_10690). Alternatively: 1-Hydroxy-2-methyl-2-butenyl 4-diphosphate + H2O + Oxidized flavodoxin <=> 2-C-Methyl-D-erythritol 2,4-cyclodiphosphate + Reduced flavodoxin (R10859, EC 1.17.7.3). Catalysed by (E)-4-hydroxy-3-methylbut-2-enyl-diphosphate synthase: ispG.
7) 1-Hydroxy-2-methyl-2-butenyl 4-diphosphate <=> Isopentenyl diphosphate. 1-Hydroxy-2-methyl-2-butenyl 4-diphosphate + 2 Reduced ferredoxin + 2 H+ <=> Isopentenyl diphosphate + 2 Oxidized ferredoxin + H2O (R05884, EC 1.17.7.4). Catalysed by 4-hydroxy-3-methylbut-2-en-1-yl diphosphate reductase: ispH (MHLNE_14050).
8) Isopentenyl diphosphate <=> Dimethylallyl diphosphate. Reaction R01123.

Siroheme biosynthesis, glutamyl-tRNA => siroheme (module M00846, partly present):
1) L-Glutamyl-tRNA(Glu) <=> (S)-4-Amino-5-oxopentanoate. L-Glutamyl-tRNA(Glu) + NADPH + H+ <=> (S)-4-Amino-5-oxopentanoate + tRNA(Glu) + NADP+ (R04109, EC 1.2.1.70). Catalysed by glutamyl-tRNA reductase: hemA (MHLNE_13170).
2) (S)-4-Amino-5-oxopentanoate <=> 5-Aminolevulinate. 5-Aminolevulinate <=> (S)-4-Amino-5-oxopentanoate (R02272, EC 5.4.3.8). Catalysed by glutamate-1-semialdehyde 2,1-aminomutase: hemL (MHLNE_13090).
3) 5-Aminolevulinate <=> Porphobilinogen. 2 5-Aminolevulinate <=> Porphobilinogen + 2 H2O (R00036, EC 4.2.1.24). Catalysed by porphobilinogen synthase: hemB (MHLNE_13130).
4) Porphobilinogen <=> Hydroxymethylbilane. 4 Porphobilinogen + H2O <=> Hydroxymethylbilane + 4 Ammonia (R00084, EC 2.5.1.61). Catalysed by hydroxymethylbilane synthase: hemC (MHLNE_13160).
5) Hydroxymethylbilane <=> Uroporphyrinogen III. Reaction R03165.
6) Uroporphyrinogen III <=> Precorrin 2. Reaction R03194.
7) Precorrin 2 <=> Sirohydrochlorin. Precorrin 2 + NAD+ <=> Sirohydrochlorin + NADH + H+ (R03947, EC 1.3.1.76). Catalysed by precorrin-2 dehydrogenase: cysG_2 (MHLNE_13180).
8) Sirohydrochlorin <=> Siroheme. Reaction R02864.

Ornithine-ammonia cycle (module M00978, partly present):
1) Ammonia <=> L-Glutamine. ATP + L-Glutamate + Ammonia <=> ADP + Orthophosphate + L-Glutamine (R00253, EC 6.3.1.2). Catalysed by glutamine synthetase: glnA_1 (MHLNE_13630), glnA_2 (MHLNE_13830), glnA_3 (MHLNE_17840).
2) L-Glutamine <=> Carbamoyl phosphate. 2 ATP + L-Glutamine + HCO3- + H2O <=> 2 ADP + Orthophosphate + L-Glutamate + Carbamoyl phosphate (R00575, EC 6.3.5.5). Catalysed by carbamoyl-phosphate synthase large subunit: purD_2 (MHLNE_07410), carB (MHLNE_08750); carbamoyl-phosphate synthase small subunit: carA (MHLNE_08740).
3) Carbamoyl phosphate <=> L-Citrulline. Carbamoyl phosphate + L-Ornithine <=> Orthophosphate + L-Citrulline (R01398, EC 2.1.3.3). Catalysed by ornithine carbamoyltransferase: argF (MHLNE_23580).
4) L-Citrulline <=> N-(L-Arginino)succinate. ATP + L-Citrulline + L-Aspartate <=> AMP + Diphosphate + N-(L-Arginino)succinate (R01954, EC 6.3.4.5). Catalysed by argininosuccinate synthase: argG (MHLNE_23570).
5) N-(L-Arginino)succinate <=> L-Arginine. N-(L-Arginino)succinate <=> Fumarate + L-Arginine (R01086, EC 4.3.2.1). Catalysed by argininosuccinate lyase: argH (MHLNE_23560).
6) L-Arginine <=> CO2 + Ammonia. Reaction R13308.

Pantothenate biosynthesis, valine/L-aspartate => pantothenate (module M00119, partly present):
1) L-Valine <=> 3-Methyl-2-oxobutanoic acid. Reaction R01214 (ilvE), as in step 5 of module M00019.
2) 3-Methyl-2-oxobutanoic acid <=> 2-Dehydropantoate. 5,10-Methylenetetrahydrofolate + 3-Methyl-2-oxobutanoic acid + H2O <=> Tetrahydrofolate + 2-Dehydropantoate (R01226, EC 2.1.2.11). Catalysed by 3-methyl-2-oxobutanoate hydroxymethyltransferase: panB_1 (MHLNE_01340).
3) 2-Dehydropantoate <=> (R)-Pantoate. Reaction R02472.
4) New starting compound: L-Aspartate <=> beta-Alanine. L-Aspartate <=> beta-Alanine + CO2 (R00489, EC 4.1.1.11). Catalysed by aspartate 1-decarboxylase: panD (MHLNE_01580).
5) (R)-Pantoate + beta-Alanine <=> Pantothenate. Reaction R02473.

Further reactions:
Glycolate + Oxygen <=> Glyoxylate + Hydrogen peroxide (R00475, EC 1.1.3.15). Catalysed by glycolate dehydrogenase iron-sulfur subunit: lutA_1 (MHLNE_00430).
Glycine <=> L-Serine. 5,10-Methylenetetrahydrofolate + Glycine + H2O <=> Tetrahydrofolate + L-Serine (R00945, EC 2.1.2.1). Catalysed by glycine hydroxymethyltransferase: glyA (MHLNE_24700).
Glycine <=> Ammonia. Glycine + Tetrahydrofolate + NAD+ <=> 5,10-Methylenetetrahydrofolate + Ammonia + CO2 + NADH + H+ (R01221, EC 1.4.1.27). Catalysed by glycine cleavage system P protein (glycine dehydrogenase) subunit 1: gcvPA (MHLNE_19990); dihydrolipoyl dehydrogenase: lpd (MHLNE_17830); glycine cleavage system T protein (aminomethyltransferase): gcvT (MHLNE_20010); glycine cleavage system H protein: gcvH_1 (MHLNE_20000).
Demethylmenaquinol <=> Menaquinol. Demethylmenaquinol + S-Adenosyl-L-methionine <=> Menaquinol + S-Adenosyl-L-homocysteine (R09736, EC 2.1.1.163). Catalysed by demethylmenaquinone methyltransferase / 2-methoxy-6-polyprenyl-1,4-benzoquinol methylase: menG (MHLNE_13410).
4-Hydroxybenzoate + all-trans-Polyprenyl diphosphate <=> 4-Hydroxy-3-polyprenylbenzoate. all-trans-Polyprenyl diphosphate + 4-Hydroxybenzoate <=> 4-Hydroxy-3-polyprenylbenzoate + Diphosphate (R05000, EC 2.5.1.39). Catalysed by 4-hydroxybenzoate polyprenyltransferase: ubiA (MHLNE_05710).
4-Hydroxy-3-polyprenylbenzoate <=> 2-Polyprenylphenol. 2-Polyprenylphenol + CO2 <=> 4-Hydroxy-3-polyprenylbenzoate (R04985, EC 4.1.1.98). Catalysed by 4-hydroxy-3-polyprenylbenzoate decarboxylase: ubiD (MHLNE_05700).
2-Methoxy-6-all-trans-polyprenyl-1,4-benzoquinol <=> 5-Methoxy-2-methyl-3-(all-trans-polyprenyl)benzene-1,4-diol. S-Adenosyl-L-methionine + 2-Methoxy-6-all-trans-polyprenyl-1,4-benzoquinol <=> S-Adenosyl-L-homocysteine + 5-Methoxy-2-methyl-3-(all-trans-polyprenyl)benzene-1,4-diol (R09737, EC 2.1.1.201). Catalysed by demethylmenaquinone methyltransferase / 2-methoxy-6-polyprenyl-1,4-benzoquinol methylase: menG.
D-Mannose 6-phosphate <=> D-Mannose 1-phosphate (R01818, EC 5.4.2.8). Catalysed by mannose-1-phosphate guanylyltransferase / phosphomannomutase: cugP_3 (MHLNE_19740).
D-Mannose 1-phosphate <=> GDP-mannose. GTP + D-Mannose 1-phosphate <=> Diphosphate + GDP-mannose (R00885, EC 2.7.7.13). Catalysed by mannose-1-phosphate guanylyltransferase / phosphomannomutase: cugP_3.
